Citrate cycle (TCA cycle) in Bifidobacteriaceae bacterium NR016
Subsystem of 2026093.4 (emmamglass/Gardnerella_Pangenome), a genome-scale metabolic model of Bifidobacteriaceae bacterium NR016. It holds 3 reactions and 4 genes.
The model file names no subsystems; reactions are grouped by the subsystem or pathway that their identifiers have in BiGG, VMH, KEGG or MetaCyc, so a group may be only a fragment of its pathway.
Gene identifiers with a prefix, such as gva:HMPREF0424_0636, appear to be sequence matches in KEGG and can belong to other species.

1. Complex_II (rxn30643_c), EC 1.3.5.1
   Q + Succinate <=> QH2 + Fumarate  (cytosol)
   Genes: gva:HMPREF0424_0636 or gva:HMPREF0424_0867

2. Fumarate Hydratase (rxn33856_c), EC 4.2.1.2
   L-Malate <=> H2O + Fumarate  (cytosol)
   Genes: ccv:CCV52592_0433

3. Malate Dehydrogenase (Nad) (rxn34245_c), EC 1.1.1.299, 1.1.1.37
   L-Malate + NAD <=> NADH + Oxaloacetate + H+  (cytosol)
   Genes: gva:HMPREF0424_0584